One subsystem of 2702.497 (emmamglass/bacterialvaginosis_interactions), a genome-scale metabolic model of Gardnerella vaginalis: 5 reactions and 4 genes.
The model file names no subsystems; reactions are grouped by the subsystem or pathway that their identifiers have in BiGG, VMH, KEGG or MetaCyc, so a group may be only a fragment of its pathway.
The model names genes by KEGG entries, such as gva:HMPREF0424_0886. These are probably homologs, not this organism's own genes.

reaction | equation | compartment | EC | gene rule | PMID
Pyruvate Formate Lyase | CoA + Pyruvate <=> Acetyl-CoA + Formate | cytosol | 2.3.1.54 | gva:HMPREF0424_0886 | -
Malate Synthase | Glyoxalate + H2O + Acetyl-CoA => CoA + H+ + L-Malate | cytosol | 2.3.3.9, 4.1.3.2 | - | -
Glyoxalase Ii | (R)-S-Lactoylglutathione + H2O <=> D-Lactate + GSH + H+ | cytosol | 3.1.2.6 | hde:HDEF_2129 | -
NTP:pyruvate O2-phosphotransferase | NTP + Pyruvate <=> NDP + Phosphoenolpyruvate + H+ | cytosol | 2.7.1.40 | gva:HMPREF0424_0607 | -
Phosphoenolpyruvate Carboxylase | H2O + CO2 + Phosphoenolpyruvate <=> Phosphate + Oxaloacetate + H+ | cytosol | 4.1.1.31 | gva:HMPREF0424_0018 | -

Genes: gva:HMPREF0424_0886, hde:HDEF_2129, gva:HMPREF0424_0607, gva:HMPREF0424_0018

Subsystem: Pyruvate metabolism